Organism: Mus musculus
Category: Metabolic

Description:
A triglyceride (TG, triacylglycerol, TAG, or triacylglyceride) is an ester derived from glycerol and three fatty acids. Triglycerides are the main constituents of body fat in humans and other animals, as well as vegetable fat. They are also present in the blood to enable the bidirectional transference of adipose fat and blood glucose from the liver, and are a major component of human skin oils (Wikipedia). De novo biosynthesis of triglycerides is also known as the phosphatidic acid pathway, and it is mainly associated with the liver and adipose tissue. All membrane-localized enzymes are coloured dark green in the image. First, dihydroxyacetone phosphate (or glycerone phosphate) from glycolysis is used by the cytosolic enzyme glycerol-3-phosphate dehydrogenase [NAD(+)] to synthesize sn-glycerol 3-phosphate. Second, the mitochondrial outer membrane enzyme glycerol-3-phosphate acyltransferase esterifies an acyl-group to the sn-1 position of sn-glycerol 3-phosphate to form 1-acyl-sn-glycerol 3-phosphate (lysophosphatidic acid or LPA). The next three steps are localized to the endoplasmic reticulum membrane. The enzyme 1-acyl-sn-glycerol-3-phosphate acyltransferase converts LPA into phosphatidic acid (1,2-diacyl-sn-glycerol 3-phosphate) by esterifying an acyl-group to the sn-2 position of the glycerol backbone. Next, magnesium-dependent phosphatidate phosphatase catalyzes the conversion of phosphatidic acid into diacylglycerol. Last, the enzyme diacylglycerol O-acyltransferase synthesizes triacylglycerol from diacylglycerol and a fatty acyl-CoA.

Reactions and transport:
1. NADH + Dihydroxyacetone phosphate + Hydrogen Ion => NAD + Glycerol 3-phosphate; catalysed by Glycerol-3-phosphate dehydrogenase [NAD(+)], cytoplasmic (Gpd1)
2. Decanoyl-CoA + Glycerol 3-phosphate => Coenzyme A + LPA(10:0/0:0); catalysed by Glycerol-3-phosphate acyltransferase 1, mitochondrial (Gpam)
3. Transport: LPA(10:0/0:0) [Mitochondrial Outer Membrane] => LPA(10:0/0:0) [Endoplasmic Reticulum Membrane]
4. Anteisoheneicosanoyl-CoA + LPA(10:0/0:0) => Coenzyme A + PA(10:0/a-21:0); catalysed by 1-acyl-sn-glycerol-3-phosphate acyltransferase beta (Agpat2)
5. Water + PA(10:0/a-21:0) => DG(10:0/a-21:0/0:0) + Phosphate; catalysed by Phosphatidate phosphatase LPIN1 (Lpin1)
6. Isotridecanoyl-CoA + DG(10:0/a-21:0/0:0) => Coenzyme A + TG(10:0/a-21:0/i-13:0); catalysed by Diacylglycerol O-acyltransferase 1 (Dgat1)

Linked pathways:
Glycolysis via Dihydroxyacetone phosphate

Proteins:
Diacylglycerol O-acyltransferase 1 (Dgat1, Q9Z2A7); Glycerol-3-phosphate acyltransferase 1, mitochondrial (Gpam, Q61586); Phosphatidate phosphatase LPIN1 (Lpin1, Q91ZP3); 1-acyl-sn-glycerol-3-phosphate acyltransferase beta (Agpat2, Q8K3K7); Glycerol-3-phosphate dehydrogenase [NAD(+)], cytoplasmic (Gpd1, P13707)

Metabolites:
Anteisoheneicosanoyl-CoA; Coenzyme A; DG(10:0/a-21:0/0:0); Decanoyl-CoA; Dihydroxyacetone phosphate; Glycerol 3-phosphate; Hydrogen Ion; Isotridecanoyl-CoA; LPA(10:0/0:0); NAD; NADH; PA(10:0/a-21:0); Phosphate; TG(10:0/a-21:0/i-13:0); Water

Pathway: De Novo Triacylglycerol Biosynthesis TG(10:0/a-21:0/i-13:0) (SMP0101512, PW102552)